One subsystem of 645464.3 (emmamglass/PATHGENN), a genome-scale metabolic model of Campylobacter jejuni subsp. jejuni M1: 6 reactions and 11 genes.
The model file names no subsystems; reactions are grouped by the subsystem or pathway that their identifiers have in BiGG, VMH, KEGG or MetaCyc, so a group may be only a fragment of its pathway.
The model names genes by KEGG entries, such as cju:C8J_1275. These are probably homologs, not this organism's own genes.

1. ammonia:ferricytochrome-c oxidoreductase, EC 1.7.2.2
   2 H2O + NH3 + 6 Cytochrome c3+ <-> Nitrite + 7 H+ + 6 Cytochrome c2+  (cytosol)
   Genes: cju:C8J_1275 or cju:C8J_1276

2. ethylnitronate:oxygen 2-oxidoreductase (nitrite-forming), EC 1.13.12.16
   Ethylnitronate + FMNH2 + O2 + H+ <-> Acetaldehyde + H2O + FMN + Nitrite  (cytosol)
   Genes: cju:C8J_1214

3. ammonium-hydroxide:NADP+ oxidoreductase, EC 1.7.1.4
   3 NADH + 4 H+ + Nitrite -> NH4OH + H2O + 3 NAD  (cytosol)
   Genes: aprs:BI364_15200 or splu:LK06_009210

4. ATP:carbamate phosphotransferase, EC 2.7.2.2
   Carbamate + ATP <-> ADP + Carbamoylphosphate  (cytosol)
   Genes: cjm:CJM1_0262 or haxi:HAALTHF_04080n or cju:C8J_1399

5. reduced ferredoxin:dinitrogen oxidoreductase (ATP-hydrolysing), EC 1.18.6.1
   N2 + 16 H2O + 16 ATP + 8 Reducedferredoxin <-> 16 ADP + 16 Phosphate + 2 NH3 + 6 H+ + 8 Oxidizedferredoxin + H2  (cytosol)
   Genes: ctyk:CTK_C16040 or mae:Maeo_0506

6. Nitrile aminohydrolase, EC 3.5.5.1, 3.5.5.2, 3.5.5.5
   R-CN + 2 H2O <-> Carboxylic acid + NH3  (cytosol)
   Genes: cju:C8J_0997

Subsystem: Nitrogen metabolism